One subsystem of Aliivibrio_sp_S50_bc45_testmultiplegenomes (TheMEMOLab/SalmonMicrobialGenomeAtlas_SMGA), a genome-scale metabolic model of an organism or community that the file does not name: 22 reactions and 10 genes.

reaction | equation | compartment | EC | gene rule | PMID
Carbamoyl-Phosphate Synthase (Glutamine-Hydrolysing) | 2 ATP + L-glutamine + Water + Bicarbonate → 2 ADP + Carbamoyl phosphate + L-glutamate + 2 proton + hydrogenphosphate | cytosol | 6.3.5.5 | Aliivibrio_sp._S50_bc45__testmultiplegenomes.RAST.CDS.1001 and Aliivibrio_sp._S50_bc45__testmultiplegenomes.RAST.CDS.1000 | -
aspartate carbamoyltransferase | L-aspartate + Carbamoyl phosphate → N-Carbamoyl-L-aspartate + proton + hydrogenphosphate | cytosol | 2.1.3.2 | Aliivibrio_sp._S50_bc45__testmultiplegenomes.RAST.CDS.119 or Aliivibrio_sp._S50_bc45__testmultiplegenomes.RAST.CDS.120 | -
Dihydroorotase | (S)-dihydroorotate + Water ⇌ N-Carbamoyl-L-aspartate + proton | cytosol | 3.5.2.3 | Aliivibrio_sp._S50_bc45__testmultiplegenomes.RAST.CDS.3196 | -
CTP Synthase (Glutamine) | ATP + L-glutamine + Water + UTP → ADP + CTP + L-glutamate + 2 proton + hydrogenphosphate | cytosol | 6.3.4.2 | Aliivibrio_sp._S50_bc45__testmultiplegenomes.RAST.CDS.13 | -
dihydoorotic acid dehydrogenase (quinone8) | (S)-dihydroorotate + Ubiquinone-8 → Orotate + Ubiquinol-8 | cytosol | - | Aliivibrio_sp._S50_bc45__testmultiplegenomes.RAST.CDS.1883 | -
Orotidine-5-phosphate pyrophosphate phosphoribosyltransferase | Orotate + 5-Phospho-alpha-D-ribose 1-diphosphate → Orotidine 5-phosphate + Diphosphate | cytosol | - | Aliivibrio_sp._S50_bc45__testmultiplegenomes.RAST.CDS.636 | -
Orotidine-5-Phosphate Decarboxylase | proton + Orotidine 5-phosphate → Carbon dioxide + UMP | cytosol | 4.1.1.23 | Aliivibrio_sp._S50_bc45__testmultiplegenomes.RAST.CDS.2460 | -
dihydroorotic acid (menaquinone-8) | (S)-dihydroorotate + Menaquinone 8 → Menaquinol 8 + Orotate | cytosol | - | Aliivibrio_sp._S50_bc45__testmultiplegenomes.RAST.CDS.1883 | -
Uridine Kinase (ATP:Uridine) | ATP + Uridine → ADP + proton + UMP | cytosol | 2.7.1.213, 2.7.1.48 | Aliivibrio_sp._S50_bc45__testmultiplegenomes.RAST.CDS.2457 | -
cytidine kinase (dCTP:Cytidine) | Cytidine + dCTP → CMP + dCDP + proton | cytosol | - | Aliivibrio_sp._S50_bc45__testmultiplegenomes.RAST.CDS.2457 | -
cytidine kinase (dUTP:Cytidine) | Cytidine + dUTP → CMP + dUDP + proton | cytosol | - | Aliivibrio_sp._S50_bc45__testmultiplegenomes.RAST.CDS.2457 | -
cytidine kinase (dATP:Cytidine) | Cytidine + dATP → CMP + dADP + proton | cytosol | - | Aliivibrio_sp._S50_bc45__testmultiplegenomes.RAST.CDS.2457 | -
cytidine kinase (dGTP:Cytidine) | Cytidine + dGTP → CMP + dGDP + proton | cytosol | - | Aliivibrio_sp._S50_bc45__testmultiplegenomes.RAST.CDS.2457 | -
cytidine kinase (dTTP:Cytidine) | Cytidine + dTTP → CMP + dTDP + proton | cytosol | - | Aliivibrio_sp._S50_bc45__testmultiplegenomes.RAST.CDS.2457 | -
uridine kinase (GTP:Uridine) | GTP + Uridine → GDP + proton + UMP | cytosol | 2.7.1.48 | Aliivibrio_sp._S50_bc45__testmultiplegenomes.RAST.CDS.2457 | -
uridine kinase (ITP:Uridine) | ITP(3-) + Uridine → proton + IDP(3-) + UMP | cytosol | 2.7.1.48 | Aliivibrio_sp._S50_bc45__testmultiplegenomes.RAST.CDS.2457 | -
uridine kinase (UTP:Uridine) | Uridine + UTP → proton + UDP + UMP | cytosol | - | Aliivibrio_sp._S50_bc45__testmultiplegenomes.RAST.CDS.2457 | -
uridine kinase (dCTP:Uridine) | dCTP + Uridine → dCDP + proton + UMP | cytosol | - | Aliivibrio_sp._S50_bc45__testmultiplegenomes.RAST.CDS.2457 | -
uridine kinase (dUTP:Uridine) | dUTP + Uridine → dUDP + proton + UMP | cytosol | - | Aliivibrio_sp._S50_bc45__testmultiplegenomes.RAST.CDS.2457 | -
uridine kinase (dATP:Uridine) | dATP + Uridine → dADP + proton + UMP | cytosol | - | Aliivibrio_sp._S50_bc45__testmultiplegenomes.RAST.CDS.2457 | -
uridine kinase (dGTP:Uridine) | dGTP + Uridine → dGDP + proton + UMP | cytosol | - | Aliivibrio_sp._S50_bc45__testmultiplegenomes.RAST.CDS.2457 | -
uridine kinase (dTTP:Uridine) | dTTP + Uridine → dTDP + proton + UMP | cytosol | - | Aliivibrio_sp._S50_bc45__testmultiplegenomes.RAST.CDS.2457 | -

Subsystem: Pyrimidine synthesis